Valine, leucine and isoleucine degradation in Mus musculus
Subsystem of Path2Models BMID000000141688, a genome-scale metabolic model of Mus musculus. It holds 39 reactions and 63 genes.
The model assigns no subsystems; reactions are grouped by the KEGG pathway of their KEGG reaction, so a group may be only a fragment of its pathway. Arrows are two-way because the pipeline did not curate directions.

- acetoacetate + succinyl-CoA(5-) <=> acetoacetyl-CoA(4-) + succinate(2-) in the intracellular. succinyl-CoA:acetoacetate CoA-transferase (EC 2.8.3.5), encoded by 101056567 or Oxct2b or Oxct2a or Oxct1.
- CoA + acetoacetyl-CoA(4-) <=> 2 acetyl-CoA(4-) in the intracellular. Acetyl-CoA:acetyl-CoA C-acetyltransferase (EC 2.3.1.16, 2.3.1.9), encoded by Acat1 or Acat2.
- H(+) + CoA + (3S)-3-hydroxy-3-methylglutaryl-CoA(5-) <=> acetoacetyl-CoA(4-) + H2O + acetyl-CoA(4-) in the intracellular. acetyl-CoA:acetoacetyl-CoA C-acetyltransferase (thioester-hydrolysing, carboxymethyl-forming) (EC 2.3.3.10, 4.1.3.5), encoded by Hmgcs2 or Hmgcs1.
- acetoacetate + acetyl-CoA(4-) <=> (3S)-3-hydroxy-3-methylglutaryl-CoA(5-) in the intracellular. (S)-3-hydroxy-3-methylglutaryl-CoA acetoacetate-lyase (acetyl-CoA-forming) (EC 4.1.3.4), encoded by Hmgcl or MetaCyc_MGI_2446108_MONOMER or MetaCyc_MGI_96158_MONOMER.
- H2O + 3-methylglutaconyl-CoA <=> (3S)-3-hydroxy-3-methylglutaryl-CoA(5-) in the intracellular. (S)-3-Hydroxy-3-methylglutaryl-CoA hydro-lyase (trans-3-methylglutaconyl-CoA-forming) (EC 4.2.1.18), encoded by Auh or MetaCyc_MGI_1338011_MONOMER.
- CoA + 2-methylacetoacetyl-CoA(4-) <=> acetyl-CoA(4-) + propionyl-CoA(4-) in the intracellular. acetyl-CoA:propanoyl-CoA 2-C-acetyltransferase (EC 2.3.1.16, 2.3.1.9), encoded by Acaa1a or Hadhb or Acaa1b or Acaa2.
- H(+) + (S)-methylmalonyl-CoA(5-) + ADP + phosphate <=> ATP + bicarbonate + propionyl-CoA(4-) in the intracellular. Propanoyl-CoA:carbon-dioxide ligase (ADP-forming) (EC 6.4.1.3), encoded by Pcca or Pccb.
- H(+) + ADP + phosphate + 3-methylglutaconyl-CoA <=> ATP + 3-methylbut-2-enoyl-CoA + bicarbonate in the intracellular. 3-Methylcrotonoyl-CoA:carbon-dioxide ligase (ADP-forming) (EC 6.4.1.4), encoded by Mccc1 or Mccc2.
- H2O + 3-methylbut-2-enoyl-CoA <=> 3-hydroxyisovaleryl-CoA in the intracellular. 3-Hydroxyisopentyl-CoA hydro-lyase (EC 4.2.1.17), encoded by Ehhadh or Echs1 or Hadha.
- H(+) + isovaleryl-CoA + FAD <=> H(+) + FADH2 + 3-methylbut-2-enoyl-CoA in the intracellular. 3-methylbutanoyl-CoA:(acceptor) 2,3-oxidoreductase (EC 1.3.8.4, 1.3.8.7, 1.3.99.10, 1.3.99.3), encoded by Ivd or Acadm.
- CoA + NAD(+) + (S)-methylmalonate semialdehyde <=> NADH(2-) + CO(2) + propionyl-CoA(4-) in the intracellular. (S)-Methylmalonate semialdehyde:NAD+ oxidoreductase (CoA-propanoylating) (EC 1.2.1.27), encoded by Aldh6a1.
- 2 H(+) + (S)-3-methyl-2-oxovalerate + Thiamine diphosphate <=> CO(2) + 2-Methyl-1-hydroxybutyl-TPP in the intracellular. R07603 (EC 1.2.4.4), encoded by Bckdha or Bckdhb.
- H(+) + [Dihydrolipoyllysine-residue (2-methylpropanoyl)transferase] S-(2-methylbutanoyl)dihydrolipoyllysine + Thiamine diphosphate <=> 2-Methyl-1-hydroxybutyl-TPP + Enzyme N6-(lipoyl)lysine in the intracellular. R07604 (EC 1.2.4.4), encoded by Bckdha or Bckdhb.
- H(+) + NADH(2-) + Enzyme N6-(lipoyl)lysine <=> dihydrolipoylprotein + NAD(+) in the intracellular. enzyme N6-(dihydrolipoyl)lysine:NAD+ oxidoreductase (EC 1.8.1.4), encoded by Dld or Ogdh or Ogdhl or Dlst.
- dihydrolipoylprotein + 2-methylbutanoyl-CoA <=> CoA + [Dihydrolipoyllysine-residue (2-methylpropanoyl)transferase] S-(2-methylbutanoyl)dihydrolipoyllysine in the intracellular. (S)-2-methylbutanoyl-CoA:enzyme N6-(dihydrolipoyl)lysine S-(2-methylbutanoyl)transferase (EC 2.3.1.168), encoded by Dbt.
- dihydrolipoylprotein + isobutyryl-CoA <=> CoA + [Dihydrolipoyllysine-residue (2-methylpropanoyl)transferase] S-(2-methylpropanoyl)dihydrolipoyllysine in the intracellular. 2-methylpropanoyl-CoA:enzyme N6-(dihydrolipoyl)lysine S-(2-methylpropanoyl)transferase (EC 2.3.1.168), encoded by Dbt.
- H(+) + [Dihydrolipoyllysine-residue (2-methylpropanoyl)transferase] S-(2-methylpropanoyl)dihydrolipoyllysine + Thiamine diphosphate <=> 2-Methyl-1-hydroxypropyl-TPP + Enzyme N6-(lipoyl)lysine in the intracellular. R07600 (EC 1.2.4.4), encoded by Bckdha or Bckdhb.
- 2 H(+) + 3-methyl-2-oxobutanoate + Thiamine diphosphate <=> CO(2) + 2-Methyl-1-hydroxypropyl-TPP in the intracellular. R07599 (EC 1.2.4.4), encoded by Bckdha or Bckdhb.
- 2 H(+) + 4-methyl-2-oxopentanoate + Thiamine diphosphate <=> CO(2) + 3-Methyl-1-hydroxybutyl-TPP in the intracellular. R07601 (EC 1.2.4.4), encoded by Bckdha or Bckdhb.
- H(+) + [Dihydrolipoyllysine-residue (2-methylpropanoyl)transferase] S-(3-methylbutanoyl)dihydrolipoyllysine + Thiamine diphosphate <=> 3-Methyl-1-hydroxybutyl-TPP + Enzyme N6-(lipoyl)lysine in the intracellular. R07602 (EC 1.2.4.4), encoded by Bckdha or Bckdhb.
- dihydrolipoylprotein + isovaleryl-CoA <=> CoA + [Dihydrolipoyllysine-residue (2-methylpropanoyl)transferase] S-(3-methylbutanoyl)dihydrolipoyllysine in the intracellular. 3-methylbutanoyl-CoA:enzyme N6-(dihydrolipoyl)lysine S-(3-methylbutanoyl)transferase (EC 2.3.1.168), encoded by Dbt.
- 3-hydroxy-2-isobutyrate + NAD(+) <=> H(+) + NADH(2-) + (S)-methylmalonate semialdehyde in the intracellular. 3-Hydroxy-2-methylpropanoate:NAD+ oxidoreductase (EC 1.1.1.31, 1.1.1.35), encoded by Hadh or Ehhadh or Hibadh or MetaCyc_MGI_1889802_MONOMER.
- H2O + dioxygen + (S)-methylmalonate semialdehyde <=> H(+) + methylmalonate(2-) + hydrogen peroxide in the intracellular. (S)-Methylmalonate semialdehyde:oxygen oxidoreductase (EC 1.2.3.1), encoded by Aox1 or Aox2 or Aox3 or Aox4.
- H2O + NAD(+) + (S)-methylmalonate semialdehyde <=> 2 H(+) + NADH(2-) + methylmalonate(2-) in the intracellular. (S)-Methylmalonate semialdehyde:NAD+ oxidoreductase (EC 1.2.1.3), encoded by Aldh7a1 or Aldh2 or Aldh3a2 or Aldh9a1 or Aldh1b1.
- H(+) + NADH(2-) + 2-methylacetoacetyl-CoA(4-) <=> (2S,3S)-3-hydroxy-2-methylbutanoyl-CoA(4-) + NAD(+) in the intracellular. (2S,3S)-3-hydroxy-2-methylbutanoyl-CoA:NAD+ oxidoreductase (EC 1.1.1.178, 1.1.1.35), encoded by Hadh or Hsd17b10 or Ehhadh.
- H2O + 2-methylbut-2-enoyl-CoA <=> (2S,3S)-3-hydroxy-2-methylbutanoyl-CoA(4-) in the intracellular. (2S,3S)-3-Hydroxy-2-methylbutanoyl-CoA hydro-liase (EC 4.2.1.17), encoded by Ehhadh or Echs1 or Hadha.
- H(+) + NADH(2-) + NH4(+) + 4-methyl-2-oxopentanoate <=> L-leucine zwitterion + H2O + NAD(+) in the intracellular. L-leucine:NAD+ oxidoreductase (deaminating) (EC 1.4.1.9), encoded by Bcat1 or Bcat2.
- 4-methyl-2-oxopentanoate + L-glutamate <=> L-leucine zwitterion + 2-oxoglutarate in the intracellular. L-Leucine:2-oxoglutarate aminotransferase (EC 2.6.1.42, 2.6.1.6, 2.6.1.67), encoded by Bcat1 or Bcat2 or MetaCyc_MGI_1276534_MONOMER or MetaCyc_MGI_104861_MONOMER.
- 3-methyl-2-oxobutanoate + L-glutamate <=> L-valine zwitterion + 2-oxoglutarate in the intracellular. L-Valine:2-oxoglutarate aminotransferase (EC 2.6.1.42, 2.6.1.6), encoded by Bcat1 or Bcat2 or MetaCyc_MGI_1276534_MONOMER or MetaCyc_MGI_104861_MONOMER.
- 2-oxoglutarate + L-isoleucine zwitterion <=> (S)-3-methyl-2-oxovalerate + L-glutamate in the intracellular. L-Isoleucine:2-oxoglutarate aminotransferase (EC 2.6.1.42, 2.6.1.67), encoded by Bcat1 or Bcat2 or Il4i1b or Lao1 or Il4i1 or 4930438A08Rik or MetaCyc_MGI_1276534_MONOMER or MetaCyc_MGI_104861_MONOMER.
- H2O + L-isoleucine zwitterion + dioxygen <=> NH4(+) + hydrogen peroxide + (S)-3-methyl-2-oxovalerate in the intracellular. L-Isoleucine:oxygen oxidoreductase (deaminating) (EC 1.4.3.2), encoded by Il4i1b or Lao1 or Il4i1 or 4930438A08Rik or Bcat1 or Bcat2.
- H(+) + NADH(2-) + NH4(+) + 3-methyl-2-oxobutanoate <=> L-valine zwitterion + H2O + NAD(+) in the intracellular. L-Valine:NAD+ oxidoreductase(deaminating) (EC 1.4.1.23, 1.4.1.9), encoded by Bcat1 or Bcat2.
- 2-oxoglutarate + (S)-3-aminoisobutyric acid zwitterion <=> L-glutamate + (S)-methylmalonate semialdehyde in the intracellular. L-3-amino-isobutanoate:2-oxoglutarate aminotransferase (EC 2.6.1.22), encoded by Abat or MetaCyc_MGI_2443582_MONOMER.
- AH2 + methacrylyl-CoA <=> isobutyryl-CoA + an oxidized electron acceptor in the intracellular. 2-methylpropanoyl-CoA:(acceptor) 2,3-oxidoreductase (EC 1.3.8.1, 1.3.8.7, 1.3.99.-, 1.3.99.12), encoded by Acadsb or Acadm or Acads or Acad8.
- AH2 + 2-methylbut-2-enoyl-CoA <=> 2-methylbutanoyl-CoA + an oxidized electron acceptor in the intracellular. (S)-2-methylbutanoyl-CoA:acceptor 2,3-oxidoreductase (EC 1.3.8.1, 1.3.8.7, 1.3.99.12, 1.3.99.2, 1.3.99.3), encoded by Acadsb or Acadm or Acads.
- succinyl-CoA(5-) <=> (R)-methylmalonyl-CoA(5-) in the intracellular. (R)-Methylmalonyl-CoA CoA-carbonylmutase (EC 5.4.99.2), encoded by Mmut.
- (R)-methylmalonyl-CoA(5-) <=> (S)-methylmalonyl-CoA(5-) in the intracellular. Methylmalonyl-CoA epimerase (EC 5.1.99.1), encoded by Mcee.
- H2O + methacrylyl-CoA <=> (S)-3-hydroxyisobutyryl-CoA in the intracellular. (S)-3-Hydroxyisobutyryl-CoA hydro-lyase (EC 4.2.1.17), encoded by Ehhadh or Echs1 or Hadha.
- H2O + (S)-3-hydroxyisobutyryl-CoA <=> H(+) + CoA + 3-hydroxy-2-isobutyrate in the intracellular. (S)-3-Hydroxyisobutyryl-CoA hydrolase (EC 3.1.2.4), encoded by Hibch.